KBase model GCF_000092785.1: Amino sugar and nucleotide sugar metabolism
Organism: Waddlia chondrophila WSU 86-1044
7 reactions and 8 genes.
The model file names no subsystems; reactions are grouped by the subsystem or pathway that their identifiers have in BiGG, VMH, KEGG or MetaCyc, so a group may be only a fragment of its pathway.

reaction | equation | compartment | EC | gene rule | PMID
phosphoenolpyruvate:N-acetyl-D-mannosamine C-(1-carboxyvinyl)transferase (phosphate-hydrolysing, 2-carboxy-2-oxoethyl-forming) | H2O + Phosphoenolpyruvate + N-Acetyl-D-mannosamine => Phosphate + Neu5Ac | cytosol | 2.5.1.56, 4.1.3.19 | WCW_RS04725 | -
UDP-N-acetylmuramate:NADP+ oxidoreductase | NADP + UDP-MurNAc <=> NADPH + H+ + UDP-N-acetylglucosamine enolpyruvate | cytosol | 1.1.1.158, 1.3.1.98 | WCW_RS03825 | -
Phosphoenolpyruvate:UDP-N-acetyl-D-glucosamine 1-carboxyvinyl-transferase | UDP-N-acetylglucosamine + Phosphoenolpyruvate <=> Phosphate + UDP-N-acetylglucosamine enolpyruvate | cytosol | 2.5.1.7 | WCW_RS01545 | -
Acetyl-CoA:D-glucosamine-1-phosphate N-acetyltransferase | Acetyl-CoA + D-Glucosamine1-phosphate => CoA + H+ + N-Acetyl-D-glucosamine1-phosphate | cytosol | 2.3.1.157 | WCW_RS00055 | -
UTP:N-acetyl-alpha-D-glucosamine-1-phosphate uridylyltransferase | UTP + N-Acetyl-D-glucosamine1-phosphate <=> PPi + UDP-N-acetylglucosamine | cytosol | 2.7.7.23 | WCW_RS00055 or WCW_RS08615 | -
UDP-N-acetyl-D-glucosamine 4-epimerase | UDP-N-acetylglucosamine <=> UDP-N-acetyl-D-galactosamine | cytosol | 5.1.3.2, 5.1.3.7 | WCW_RS06825 and WCW_RS04740 | -
D-Glucosamine 1-phosphate 1,6-phosphomutase | D-Glucosamine1-phosphate <=> D-Glucosamine phosphate | cytosol | 5.4.2.10 | WCW_RS01995 | -